Arginine and proline metabolism in Pseudomonas putida KT2440
Subsystem of m9-EX_fer_e:2.91Context_Model (extrevaro/e-merlin), a genome-scale metabolic model of Pseudomonas putida KT2440. It holds 30 reactions and 40 genes.
The model file names no subsystems; reactions are grouped by the subsystem or pathway that their identifiers have in BiGG, VMH, KEGG or MetaCyc, so a group may be only a fragment of its pathway.

1. Acetylornithine deacetylase (ACODA), EC 3.5.1.14, 3.5.1.16
   N2-Acetyl-L-ornithine + H2O -> Acetate + Ornithine  (cytosol)
   Genes: PP_1346 or PP_5186

2. Ornithine carbamoyltransferase (OCBT), EC 2.1.3.3
   Carbamoyl phosphate + Ornithine -> L-Citrulline + H+ + Phosphate  (cytosol)
   Genes: PP_1000 and PP_1079

3. Argininosuccinate synthase (ARGSS), EC 6.3.4.5
   L-Aspartate + ATP C10H12N5O13P3 + L-Citrulline -> AMP C10H12N5O7P + N(omega)-(L-Arginino)succinate + H+ + Diphosphate  (cytosol)
   Genes: PP_1088

4. Argininosuccinate lyase (ARGSL), EC 4.3.2.1
   N(omega)-(L-Arginino)succinate <-> L-Arginine + Fumarate  (cytosol)
   Genes: PP_0184

5. L Arginine pyruvate transaminase (ARUH), EC 2.6.1.84
   L-Arginine + Pyruvate <-> 2-Oxoarginine + L-Alanine  (cytosol)
   Genes: PP_3721

6. Oxoarginine decarboxylase (OARGDC), EC 4.1.1.75
   2-Oxoarginine + H+ -> CO2 + 4-Guanidinobutanal  (cytosol)
   Genes: PP_1394 or PP_3723

7. 4 Guanidinobutanoate (GDBTALDH), EC 1.2.1.54
   4-Guanidinobutanal + H2O + NAD+ -> 4 Guanidinobutanoate C5H11N3O2 + 2 H+ + NADH  (cytosol)
   Genes: PP_5278

8. 4-Guanidinobutanoate amidinohydrolase (GUDBUTNAH), EC 3.5.3.7
   4 Guanidinobutanoate C5H11N3O2 + H2O -> 4-Aminobutanoate + Urea CH4N2O  (cytosol)
   Genes: PP_4523

9. 4-aminobutyrate transaminase (ABTA), EC 2.6.1.19
   4-Aminobutanoate + 2-Oxoglutarate -> L-Glutamate + Succinic semialdehyde  (cytosol)
   Genes: PP_0214 or PP_4108

10. Acetylornithine transaminase (ACOTA), EC 2.6.1.11
   N2-Acetyl-L-ornithine + 2-Oxoglutarate <-> N-Acetyl-L-glutamate 5-semialdehyde + L-Glutamate  (cytosol)
   Genes: PP_4481

11. N-acetyl-g-glutamyl-phosphate reductase (AGPR), EC 1.2.1.38
   N-Acetyl-L-glutamate 5-semialdehyde + NADP+ + Phosphate <-> N-Acetyl-L-glutamyl 5-phosphate + H+ + NADPH  (cytosol)
   Genes: PP_0432 or PP_3633

12. Glutamate 5-kinase (GLU5K), EC 2.7.2.11
   ATP C10H12N5O13P3 + L-Glutamate -> ADP C10H12N5O10P2 + L-Glutamate 5-phosphate  (cytosol)
   Genes: PP_0691

13. N-acetylglutamate synthase (ACGS), EC 2.3.1.1
   Acetyl-CoA + L-Glutamate -> N-Acetyl-L-glutamate + CoA + H+  (cytosol)
   Genes: PP_5185

14. Acetylglutamate kinase (ACGK), EC 2.7.2.8
   N-Acetyl-L-glutamate + ATP C10H12N5O13P3 -> N-Acetyl-L-glutamyl 5-phosphate + ADP C10H12N5O10P2  (cytosol)
   Genes: PP_5289

15. Succinate-semialdehyde dehydrogenase (NAD) (SSALx), EC 1.2.1.16, 1.2.1.24
   H2O + NAD+ + Succinic semialdehyde -> 2 H+ + NADH + Succinate  (cytosol)
   Genes: PP_3151

16. Succinate-semialdehyde dehydrogenase (NADP) (SSALy), EC 1.2.1.16, 1.2.1.79
   H2O + NADP+ + Succinic semialdehyde -> 2 H+ + NADPH + Succinate  (cytosol)
   Genes: PP_0213 or PP_2488 or PP_3151 or PP_4422

17. Arginine deiminase (ARGDI), EC 3.5.3.6
   L-Arginine + H2O + H+ -> L-Citrulline + Ammonium  (cytosol)
   Genes: PP_1001

18. Ornithine carbamoyltransferase  catabolic (OCBT2i)
   L-Citrulline + H+ + Phosphate -> Carbamoyl phosphate + Ornithine  (cytosol)
   Genes: PP_1000

19. Ornithine cyclodeaminase (ORNCD), EC 4.3.1.12
   Ornithine -> Ammonium + L-Proline  (cytosol)
   Genes: PP_3190 or PP_3533 or PP_4431

20. Proline dehydrogenase (PROD2), EC 1.5.-.-, 1.5.99.8
   FAD + L-Proline -> 1-Pyrroline-5-carboxylate + FADH2 + H+  (cytosol)
   Genes: PP_4947

21. 1-pyrroline-5-carboxylate dehydrogenase (P5CD), EC 1.2.1.88, 1.5.1.12
   1-Pyrroline-5-carboxylate + 2 H2O + NAD+ -> L-Glutamate + H+ + NADH  (cytosol)
   Genes: PP_4947

22. Pyrroline-5-carboxylate reductase (P5CR), EC 1.5.1.2
   1-Pyrroline-5-carboxylate + 2 H+ + NADPH -> NADP+ + L-Proline  (cytosol)
   Genes: PP_3778 or PP_5095

23. Ornithine Decarboxylase (ORNDC), EC 4.1.1.17
   H+ + Ornithine -> CO2 + Putrescine  (cytosol)
   Genes: PP_0864

24. Putrescine Transaminase (PTRCTA), EC 2.6.1.29, 2.6.1.82
   2-Oxoglutarate + Putrescine -> 4-Aminobutanal + L-Glutamate  (cytosol)
   Genes: PP_2180 or PP_5182

25. Aminobutyraldehyde dehydrogenase (ABUTD), EC 1.2.1.-, 1.2.1.19, 1.2.1.3
   4-Aminobutanal + H2O + NAD+ -> 4-Aminobutanoate + 2 H+ + NADH  (cytosol)
   Genes: PP_1481 or PP_2801 or PP_5278

26. Arginine racemase (ARGR)
   L-Arginine <-> D-Arginine  (cytosol)
   Genes: PP_3722

27. L-glutamate 5-semialdehyde dehydratase (spontaneous) (G5SADs)
   L-Glutamate 5-semialdehyde -> 1-Pyrroline-5-carboxylate + H2O + H+  (cytosol)
   Genes: PP_s0001

28. 5-methylthioribose-1-phosphate isomerase (MTRI), EC 5.3.1.23
   5-Methylthio-5-deoxy-D-ribose 1-phosphate <-> 5-Methylthio-5-deoxy-D-ribulose 1-phosphate  (cytosol)
   Genes: PP_1766

29. Succinylarginine dihydrolase (SADH), EC 3.5.3.23
   2 H2O + 2 H+ + N2-Succinyl-L-arginine -> CO2 + 2 Ammonium + N2-Succinyl-L-ornithine  (cytosol)
   Genes: PP_4477

30. Agmatinase (AGMT), EC 3.5.3.11
   Agmatine + H2O -> Putrescine + Urea CH4N2O  (cytosol)
   Genes: PP_2196